Pathway: RNA polymerase - Listeria monocytogenes Lm60 (serotype 1/2a)
KEGG pathway lmom03020
Organism: Listeria monocytogenes Lm60 (serotype 1/2a) (Prokaryotes > Bacteria > Bacilli > Listeria)
Projected from a reference pathway through KEGG orthologs, so not all of it need apply to this organism.
Class: Genetic Information Processing > Transcription

## Genes
IJ09_08975: DNA-directed RNA polymerase subunit beta [K03043; EC 2.7.7.6]
IJ09_08970: DNA-directed RNA polymerase subunit beta' [K03046; EC 2.7.7.6]
IJ09_11710: DNA-directed RNA polymerase subunit alpha [K03040; EC 2.7.7.6]
IJ09_00700: DNA-directed RNA polymerase subunit omega [K03060; EC 2.7.7.6]
IJ09_12000: DNA-directed RNA polymerase subunit delta [K03048]
